One subsystem of output_orthofinder_from_IAI1 (PaulineGHG/aucomana), a genome-scale metabolic model of an organism or community that the file does not name: 5 reactions and 7 genes.

1. carbamoyl phosphate synthetase small subunit, glutamine amidotransferase
   2 ATP + hydrogencarbonate + L-glutamine + H2O → L-glutamate + carbamoyl phosphate + 2 ADP + phosphate + 2 H+  (cytosol)
   Genes: (CP000802_1_0035) or (CP000802_1_0036)

2. aspartate carbamoyltransferase
   L-aspartate + carbamoyl phosphate ⇌ H+ + phosphate + N-carbamoyl-L-aspartate  (cytosol)
   Genes: (CP000802_1_4500) or (CP000802_1_4499)

3. dihydro-orotase
   (S)-dihydroorotate + H2O ⇌ H+ + N-carbamoyl-L-aspartate  (cytosol)
   Genes: CP000802_1_1179

4. orotate phosphoribosyltransferase
   orotidine 5'-phosphate + diphosphate ⇌ 5-phospho-α-D-ribose 1-diphosphate + orotate  (cytosol)
   Genes: CP000802_1_3853

5. orotidine-5'-phosphate decarboxylase
   H+ + orotidine 5'-phosphate → CO2 + UMP  (cytosol)
   Genes: CP000802_1_1386

Genes: CP000802_1_4500, CP000802_1_4499, CP000802_1_0035, CP000802_1_0036, CP000802_1_1179, CP000802_1_3853, CP000802_1_1386

Subsystem: UMP biosynthesis III